Metabolic pathways - Marinobacter sp. Arc7-DN-1 (part 5 of 8)
KEGG pathway mara01100
Organism: Marinobacter sp. Arc7-DN-1 (Prokaryotes > Bacteria > other Gammaproteobacteria > Marinobacter)
Genes are placed on KEGG's reference pathway by orthology. The organism may not use every step.

## De novo pyrimidine biosynthesis, glutamine (+ PRPP) => UMP (module M00051, partly present)
6) Orotidine 5'-phosphate <=> UMP. Orotidine 5'-phosphate <=> UMP + CO2 (R00965, EC 4.1.1.23). Catalysed by orotidine-5'-phosphate decarboxylase: D0851_00290.

## Lysine degradation, bacteria, L-lysine => glutarate => succinate/acetyl-CoA (module M00957, partly present)
1) L-Lysine <=> 5-Aminopentanamide. Reaction R00449. No gene is listed for this step.
2) 5-Aminopentanamide <=> 5-Aminopentanoate. Reaction R02273. No gene is listed for this step.
3) 5-Aminopentanoate <=> 5-Oxopentanoate. 5-Aminopentanoate + 2-Oxoglutarate <=> 5-Oxopentanoate + L-Glutamate (R02274, EC 2.6.1.48). Catalysed by 4-aminobutyrate aminotransferase / (S)-3-amino-2-methylpropionate transaminase / 5-aminovalerate transaminase: gabT.
4) 5-Oxopentanoate <=> Glutarate. 5-Oxopentanoate + NAD+ + H2O <=> Glutarate + NADH + H+ (R02401, EC 1.2.1.20). Catalysed by succinate-semialdehyde dehydrogenase / glutarate-semialdehyde dehydrogenase: D0851_01320, D0851_08795, D0851_11050.
5) Glutarate + 2-Oxoglutarate <=> (S)-2-Hydroxyglutarate + Succinate. Reaction R12216. No gene is listed for this step.
6) (S)-2-Hydroxyglutarate <=> 2-Oxoglutarate. Reaction R12217. No gene is listed for this step.
7) From the product of step 4: Glutarate <=> Glutaryl-CoA. Glutarate + Succinyl-CoA <=> Glutaryl-CoA + Succinate (R13035, EC 2.8.3.-). Catalysed by glutaryl-CoA transferase: D0851_01325.
8) Glutaryl-CoA <=> Crotonoyl-CoA. Glutaryl-CoA + Electron-transferring flavoprotein <=> Crotonoyl-CoA + Reduced electron-transferring flavoprotein + CO2 (R02488, EC 1.3.8.6). Catalysed by glutaryl-CoA dehydrogenase: D0851_13700.
9) Crotonoyl-CoA <=> (S)-3-Hydroxybutanoyl-CoA. Reaction R03026 (D0851_19560, fadB), as in step 26 of module M00087.
10) (S)-3-Hydroxybutanoyl-CoA <=> Acetoacetyl-CoA. Reaction R01975 (D0851_19560, fadB, D0851_13710), as in step 27 of module M00087.
11) Acetoacetyl-CoA <=> Acetyl-CoA. Reaction R00238 (D0851_01605, D0851_05025, D0851_05705, D0851_08980, D0851_18510, D0851_19565, fadA), as in step 28 of module M00087.

## PreQ1 biosynthesis, GTP => 7-Aminomethyl-7-deazaguanine (module M00988, partly present)
1) GTP <=> Formamidopyrimidine nucleoside triphosphate. Reaction R00428 (folE), as in step 1 of module M00126.
2) Formamidopyrimidine nucleoside triphosphate <=> 2,5-Diaminopyrimidine nucleoside triphosphate. Reaction R05046 (folE), as in step 2 of module M00126.
3) 2,5-Diaminopyrimidine nucleoside triphosphate <=> 2,5-Diamino-6-(5'-triphosphoryl-3',4'-trihydroxy-2'-oxopentyl)-amino-4-oxopyrimidine. Reaction R05048 (folE), as in step 3 of module M00126.
4) 2,5-Diamino-6-(5'-triphosphoryl-3',4'-trihydroxy-2'-oxopentyl)-amino-4-oxopyrimidine <=> 7,8-Dihydroneopterin 3'-triphosphate. Reaction R04639 (folE), as in step 4 of module M00126.
5) 7,8-Dihydroneopterin 3'-triphosphate <=> 6-Carboxy-5,6,7,8-tetrahydropterin. Reaction R09959. No gene is listed for this step.
6) 6-Carboxy-5,6,7,8-tetrahydropterin <=> 7-Carboxy-7-carbaguanine. 6-Carboxy-5,6,7,8-tetrahydropterin <=> 7-Carboxy-7-carbaguanine + Ammonia (R10002, EC 4.3.99.3). Catalysed by 7-carboxy-7-deazaguanine synthase: queE (D0851_12035).
7) 7-Carboxy-7-carbaguanine <=> 7-Cyano-7-carbaguanine. 2 ATP + Ammonia + 7-Carboxy-7-carbaguanine <=> 2 AMP + 2 Diphosphate + 7-Cyano-7-carbaguanine (R09978, EC 6.3.4.20). Catalysed by 7-cyano-7-deazaguanine synthase: queC (D0851_12040).
8) 7-Cyano-7-carbaguanine <=> 7-Aminomethyl-7-carbaguanine. 7-Aminomethyl-7-carbaguanine + 2 NADP+ <=> 7-Cyano-7-carbaguanine + 2 NADPH + 2 H+ (R07605, EC 1.7.1.13). Catalysed by 7-cyano-7-deazaguanine reductase: queF (D0851_00660).

## Arginine biosynthesis, glutamate => acetylcitrulline => arginine (module M00845, partly present)
1) L-Glutamate <=> N-Acetyl-L-glutamate. Acetyl-CoA + L-Glutamate <=> CoA + N-Acetyl-L-glutamate (R00259, EC 2.3.1.1). Catalysed by glutamate N-acetyltransferase / amino-acid N-acetyltransferase: argJ (D0851_16690); amino-acid N-acetyltransferase: D0851_10575.
2) N-Acetyl-L-glutamate <=> N-Acetyl-L-glutamate 5-phosphate. ATP + N-Acetyl-L-glutamate <=> ADP + N-Acetyl-L-glutamate 5-phosphate (R02649, EC 2.7.2.8). Catalysed by acetylglutamate kinase: argB (D0851_10590).
3) N-Acetyl-L-glutamate 5-phosphate <=> N-Acetyl-L-glutamate 5-semialdehyde. N-Acetyl-L-glutamate 5-semialdehyde + Orthophosphate + NADP+ <=> N-Acetyl-L-glutamate 5-phosphate + NADPH + H+ (R03443, EC 1.2.1.38). Catalysed by N-acetyl-gamma-glutamyl-phosphate reductase: D0851_15475.
4) N-Acetyl-L-glutamate 5-semialdehyde <=> N-Acetylornithine. Reaction R02283. No gene is listed for this step.
5) N-Acetylornithine + Carbamoyl phosphate <=> N-Acetyl-L-citrulline. Reaction R07245. No gene is listed for this step.
6) N-Acetyl-L-citrulline <=> L-Citrulline. N-Acetyl-L-citrulline + H2O <=> Acetate + L-Citrulline (R09107, EC 3.5.1.16). Catalysed by acetylornithine deacetylase: D0851_10580.
7) L-Citrulline + L-Aspartate <=> N-(L-Arginino)succinate. Reaction R01954 (D0851_05175), as in step 2 of module M00844.
8) N-(L-Arginino)succinate <=> L-Arginine + Fumarate. Reaction R01086 (argH), as in step 3 of module M00844.

## Ornithine biosynthesis, glutamate => ornithine (module M00028, partly present)
1) L-Glutamate <=> N-Acetyl-L-glutamate. Reaction R00259 (argJ, D0851_10575), as in step 1 of module M00845.
2) N-Acetyl-L-glutamate <=> N-Acetyl-L-glutamate 5-phosphate. Reaction R02649 (argB), as in step 2 of module M00845.
3) N-Acetyl-L-glutamate 5-phosphate <=> N-Acetyl-L-glutamate 5-semialdehyde. Reaction R03443 (D0851_15475), as in step 3 of module M00845.
4) N-Acetyl-L-glutamate 5-semialdehyde <=> N-Acetylornithine. Reaction R02283. No gene is listed for this step.
5) N-Acetylornithine <=> L-Ornithine. N-Acetylornithine + H2O <=> Acetate + L-Ornithine (R00669, EC 3.5.1.16). Catalysed by acetylornithine deacetylase: D0851_10580. Alternatively: N-Acetylornithine + L-Glutamate <=> L-Ornithine + N-Acetyl-L-glutamate (R02282, EC 2.3.1.35). Catalysed by glutamate N-acetyltransferase / amino-acid N-acetyltransferase: argJ.

## Thiamine biosynthesis, prokaryotes, AIR (+ DXP/tyrosine) => TMP/TPP (module M00127, partly present)
1) Sulfur-carrier protein <=> Adenylyl-[sulfur-carrier protein]. Reaction R07459. No gene is listed for this step.
2) Adenylyl-[sulfur-carrier protein] <=> Thiocarboxy-[sulfur-carrier protein]. [Enzyme]-S-sulfanylcysteine + Adenylyl-[sulfur-carrier protein] + Reduced acceptor <=> AMP + Thiocarboxy-[sulfur-carrier protein] + [Enzyme]-cysteine + Acceptor (R07461, EC 2.8.1.4). Catalysed by tRNA uracil 4-sulfurtransferase: thiI (D0851_11060).
3) New starting compound: L-Tyrosine <=> Iminoglycine. Reaction R10246. No gene is listed for this step.
4) 1-Deoxy-D-xylulose 5-phosphate + Iminoglycine + Thiocarboxy-[sulfur-carrier protein] <=> 2-[(2R,5Z)-2-Carboxy-4-methylthiazol-5(2H)-ylidene]ethyl phosphate. Reaction R10247. No gene is listed for this step.
5) 2-[(2R,5Z)-2-Carboxy-4-methylthiazol-5(2H)-ylidene]ethyl phosphate <=> 2-(2-Carboxy-4-methylthiazol-5-yl)ethyl phosphate. Reaction R09977. No gene is listed for this step.
6) New starting compound: Aminoimidazole ribotide <=> 4-Amino-2-methyl-5-(phosphooxymethyl)pyrimidine. Aminoimidazole ribotide + S-Adenosyl-L-methionine <=> 4-Amino-2-methyl-5-(phosphooxymethyl)pyrimidine + 5'-Deoxyadenosine + L-Methionine + Formate + CO (R03472, EC 4.1.99.17). Catalysed by phosphomethylpyrimidine synthase: thiC (D0851_16060).
7) 4-Amino-2-methyl-5-(phosphooxymethyl)pyrimidine <=> 4-Amino-5-hydroxymethyl-2-methylpyrimidine diphosphate. ATP + 4-Amino-2-methyl-5-(phosphooxymethyl)pyrimidine <=> ADP + 4-Amino-5-hydroxymethyl-2-methylpyrimidine diphosphate (R04509, EC 2.7.4.7). Catalysed by hydroxymethylpyrimidine/phosphomethylpyrimidine kinase: D0851_15460.
8) 4-Amino-5-hydroxymethyl-2-methylpyrimidine diphosphate + 2-(2-Carboxy-4-methylthiazol-5-yl)ethyl phosphate <=> Thiamin monophosphate. 4-Amino-5-hydroxymethyl-2-methylpyrimidine diphosphate + 2-(2-Carboxy-4-methylthiazol-5-yl)ethyl phosphate <=> Thiamin monophosphate + Diphosphate + CO2 (R10712, EC 2.5.1.3). Catalysed by thiamine-phosphate pyrophosphorylase: D0851_15455.
9) Thiamin monophosphate <=> Thiamin diphosphate. ATP + Thiamin monophosphate <=> ADP + Thiamin diphosphate (R00617, EC 2.7.4.16). Catalysed by thiamine-monophosphate kinase: thiL (D0851_16265).

## Glyoxylate cycle (module M00012, partly present)
1) Acetyl-CoA + Oxaloacetate <=> Citrate. Reaction R00351 (gltA, D0851_03265), as in step 1 of module M00009.
2) Citrate <=> cis-Aconitate. Reaction R01325 (D0851_04205, acnA), as in step 2 of module M00009.
3) cis-Aconitate <=> Isocitrate. Reaction R01900 (D0851_04205, acnA), as in step 2 of module M00009.
4) Isocitrate <=> Glyoxylate. Isocitrate <=> Succinate + Glyoxylate (R00479, EC 4.1.3.1). Catalysed by isocitrate/methylisocitrate lyase: D0851_10215.
5) Acetyl-CoA + Glyoxylate <=> (S)-Malate. (S)-Malate + CoA <=> Acetyl-CoA + H2O + Glyoxylate (R00472, EC 2.3.3.9). Catalysed by malate synthase: D0851_04130.
6) (S)-Malate <=> Oxaloacetate. Reaction R00342. No gene is listed for this step.

## Pantothenate biosynthesis, valine/L-aspartate => pantothenate (module M00119, partly present)
1) L-Valine <=> 3-Methyl-2-oxobutanoic acid. Reaction R01214 (D0851_15965), as in step 5 of module M00019.
2) 3-Methyl-2-oxobutanoic acid <=> 2-Dehydropantoate. 5,10-Methylenetetrahydrofolate + 3-Methyl-2-oxobutanoic acid + H2O <=> Tetrahydrofolate + 2-Dehydropantoate (R01226, EC 2.1.2.11). Catalysed by 3-methyl-2-oxobutanoate hydroxymethyltransferase: panB (D0851_15355).
3) 2-Dehydropantoate <=> (R)-Pantoate. (R)-Pantoate + NADP+ <=> 2-Dehydropantoate + NADPH + H+ (R02472, EC 1.1.1.169). Catalysed by 2-dehydropantoate 2-reductase: D0851_19985.
4) New starting compound: L-Aspartate <=> beta-Alanine. L-Aspartate <=> beta-Alanine + CO2 (R00489, EC 4.1.1.15). Catalysed by glutamate decarboxylase: panP.
5) (R)-Pantoate + beta-Alanine <=> Pantothenate. ATP + (R)-Pantoate + beta-Alanine <=> AMP + Diphosphate + Pantothenate (R02473, EC 6.3.2.1). Catalysed by pantoate--beta-alanine ligase: D0851_15350.

## Adenine ribonucleotide degradation, AMP => Urate (module M00958, partly present)
1) AMP <=> IMP. Reaction R00181. No gene is listed for this step.
2) IMP <=> Inosine. IMP + H2O <=> Inosine + Orthophosphate (R01126, EC 3.1.3.5, 3.1.3.-). Catalysed by 5'/3'-nucleotidase: surE (D0851_19830); GMP/IMP 5'-nucleotidase: D0851_13315.
3) From the substrate of step 1: AMP <=> Adenosine. AMP + H2O <=> Adenosine + Orthophosphate (R00183, EC 3.1.3.5). Catalysed by 5'/3'-nucleotidase: surE.
4) Adenosine <=> Inosine. Adenosine + H2O <=> Inosine + Ammonia (R01560, EC 3.5.4.4). Catalysed by purine-nucleoside/S-methyl-5'-thioadenosine phosphorylase / adenosine deaminase: pgeF.
5) Inosine <=> Hypoxanthine. Inosine + Orthophosphate <=> Hypoxanthine + alpha-D-Ribose 1-phosphate (R01863, EC 2.4.2.1). Catalysed by purine-nucleoside/S-methyl-5'-thioadenosine phosphorylase / adenosine deaminase: pgeF; purine/pyrimidine-nucleoside phosphorylase: D0851_06440.
6) Hypoxanthine <=> Xanthine. Reaction R01768 or R01769. No gene is listed for this step.
7) Xanthine <=> Urate. Reaction R02103 or R02107. No gene is listed for this step.

## C10-C20 isoprenoid biosynthesis, bacteria (module M00364, partly present)
1) Dimethylallyl diphosphate + Isopentenyl diphosphate <=> Geranyl diphosphate. Dimethylallyl diphosphate + Isopentenyl diphosphate <=> Diphosphate + Geranyl diphosphate (R01658, EC 2.5.1.1). Catalysed by geranylgeranyl diphosphate synthase, type II: D0851_16715.
2) Geranyl diphosphate + Isopentenyl diphosphate <=> trans,trans-Farnesyl diphosphate. Geranyl diphosphate + Isopentenyl diphosphate <=> Diphosphate + trans,trans-Farnesyl diphosphate (R02003, EC 2.5.1.10). Catalysed by geranylgeranyl diphosphate synthase, type II: D0851_16715.
3) trans,trans-Farnesyl diphosphate + Isopentenyl diphosphate <=> Geranylgeranyl diphosphate. trans,trans-Farnesyl diphosphate + Isopentenyl diphosphate <=> Diphosphate + Geranylgeranyl diphosphate (R02061, EC 2.5.1.29). Catalysed by geranylgeranyl diphosphate synthase, type II: D0851_16715.

## Methionine degradation (module M00035, partly present)
1) L-Methionine <=> S-Adenosyl-L-methionine. Reaction R00177 (D0851_07925), as in step 1 of module M00034.
2) S-Adenosyl-L-methionine <=> S-Adenosyl-L-homocysteine. S-Adenosyl-L-methionine + DNA cytosine <=> S-Adenosyl-L-homocysteine + 5-Methylcytosine in DNA (R04858, EC 2.1.1.37). Catalysed by DNA (cytosine-5)-methyltransferase 1: D0851_07705.
3) S-Adenosyl-L-homocysteine <=> L-Homocysteine. S-Adenosyl-L-homocysteine + H2O <=> Adenosine + L-Homocysteine (R00192, EC 3.13.2.1). Catalysed by adenosylhomocysteinase: D0851_07930.
4) L-Serine + L-Homocysteine <=> L-Cystathionine. Reaction R01290. No gene is listed for this step.

## C4-dicarboxylic acid cycle, phosphoenolpyruvate carboxykinase type (module M00170, partly present)
1) Phosphoenolpyruvate <=> Oxaloacetate. Reaction R00345 (D0851_17740), as in step 3 of module M00173.
2) Oxaloacetate <=> L-Aspartate. L-Aspartate + 2-Oxoglutarate <=> Oxaloacetate + L-Glutamate (R00355, EC 2.6.1.1). Catalysed by aspartate aminotransferase: D0851_00300, D0851_10370.
3) L-Aspartate <=> Oxaloacetate. Reaction R00355 (D0851_00300, D0851_10370), as in step 2 of module M00170.
4) Oxaloacetate <=> Phosphoenolpyruvate. ATP + Oxaloacetate <=> ADP + Phosphoenolpyruvate + CO2 (R00341, EC 4.1.1.49). Catalysed by phosphoenolpyruvate carboxykinase (ATP): D0851_13300.

## Isoleucine biosynthesis, pyruvate => 2-oxobutanoate (module M00535, partly present)
1) Pyruvate <=> (R)-2-Methylmalate. Reaction R07399. No gene is listed for this step.
2) (R)-2-Methylmalate <=> 2-Methylmaleate. (R)-2-Methylmalate <=> 2-Methylmaleate + H2O (R03896, EC 4.2.1.35). Catalysed by 3-isopropylmalate/(R)-2-methylmalate dehydratase large subunit: leuC; 3-isopropylmalate/(R)-2-methylmalate dehydratase small subunit: leuD.
3) 2-Methylmaleate <=> D-erythro-3-Methylmalate. 2-Methylmaleate + H2O <=> D-erythro-3-Methylmalate (R03898, EC 4.2.1.35). Catalysed by 3-isopropylmalate/(R)-2-methylmalate dehydratase large subunit: leuC; 3-isopropylmalate/(R)-2-methylmalate dehydratase small subunit: leuD.
4) D-erythro-3-Methylmalate <=> 2-Oxobutanoate. 2-Oxobutanoate + CO2 + NADH + H+ <=> D-erythro-3-Methylmalate + NAD+ (R00994, EC 1.1.1.85). Catalysed by 3-isopropylmalate dehydrogenase: leuB.

## dTDP-L-Rha biosynthesis, Glc-1P => dTDP-L-Rha (module M00793, partly present)
1) D-Glucose 1-phosphate <=> dTDP-glucose. dTTP + D-Glucose 1-phosphate <=> Diphosphate + dTDP-glucose (R02328, EC 2.7.7.24). Catalysed by glucose-1-phosphate thymidylyltransferase: rfbA (D0851_05420).
2) dTDP-glucose <=> dTDP-4-oxo-6-deoxy-D-glucose. dTDP-glucose <=> dTDP-4-oxo-6-deoxy-D-glucose + H2O (R06513, EC 4.2.1.46). Catalysed by dTDP-glucose 4,6-dehydratase: rfbB (D0851_05425).
3) dTDP-4-oxo-6-deoxy-D-glucose <=> dTDP-4-dehydro-beta-L-rhamnose. Reaction R06514. No gene is listed for this step.
4) dTDP-4-dehydro-beta-L-rhamnose <=> dTDP-L-rhamnose. dTDP-L-rhamnose + NADP+ <=> dTDP-4-dehydro-beta-L-rhamnose + NADPH + H+ (R02777, EC 1.1.1.133). Catalysed by dTDP-4-dehydrorhamnose reductase: D0851_17215.

## Thiamine salvage pathway, HMP/HET => TMP (module M00899, partly present)
1) 5-(2-Hydroxyethyl)-4-methylthiazole <=> 4-Methyl-5-(2-phosphooxyethyl)thiazole. Reaction R04448. No gene is listed for this step.
2) New starting compound: 4-Amino-5-hydroxymethyl-2-methylpyrimidine <=> 4-Amino-2-methyl-5-(phosphooxymethyl)pyrimidine. ATP + 4-Amino-5-hydroxymethyl-2-methylpyrimidine <=> ADP + 4-Amino-2-methyl-5-(phosphooxymethyl)pyrimidine (R03471, EC 2.7.1.49). Catalysed by hydroxymethylpyrimidine/phosphomethylpyrimidine kinase: D0851_15460.
3) 4-Amino-2-methyl-5-(phosphooxymethyl)pyrimidine <=> 4-Amino-5-hydroxymethyl-2-methylpyrimidine diphosphate. Reaction R04509 (D0851_15460), as in step 7 of module M00127.
4) 4-Amino-5-hydroxymethyl-2-methylpyrimidine diphosphate + 4-Methyl-5-(2-phosphooxyethyl)thiazole <=> Thiamin monophosphate. 4-Amino-5-hydroxymethyl-2-methylpyrimidine diphosphate + 4-Methyl-5-(2-phosphooxyethyl)thiazole <=> Diphosphate + Thiamin monophosphate (R03223, EC 2.5.1.3). Catalysed by thiamine-phosphate pyrophosphorylase: D0851_15455.

## Dimethylsulfoniopropionate (DMSP) degradation, cleavage pathway, DMSP => acetyl-CoA (module M00991, partly present)
1) S,S-Dimethyl-beta-propiothetin <=> Dimethyl sulfide + 3-Hydroxypropanoate. Reaction R13452. No gene is listed for this step.
2) 3-Hydroxypropanoate <=> 3-Oxopropanoate (R13457). Catalysed by 3-hydroxypropionate dehydrogenase: D0851_06700.
3) 3-Oxopropanoate <=> Acetyl-CoA. 3-Oxopropanoate + CoA + NAD+ <=> Acetyl-CoA + CO2 + NADH + H+ (R00705, EC 1.2.1.18, 1.2.1.27). Catalysed by malonate-semialdehyde dehydrogenase (acetylating) / methylmalonate-semialdehyde dehydrogenase: mmsA (D0851_06695), mmsA (D0851_18165). Alternatively: 3-Oxopropanoate + CoA + NADP+ <=> Acetyl-CoA + CO2 + NADPH + H+ (R00706, EC 1.2.1.18). Catalysed by malonate-semialdehyde dehydrogenase (acetylating) / methylmalonate-semialdehyde dehydrogenase: mmsA.

## Tyrosine biosynthesis, chorismate => arogenate => tyrosine (module M00040, partly present)
1) Chorismate <=> Prephenate (R01715, EC 5.4.99.5). Catalysed by chorismate mutase / prephenate dehydratase: D0851_00250.
2) Prephenate <=> L-Arogenate. Reaction R01731. No gene is listed for this step.
3) L-Arogenate <=> L-Tyrosine. L-Arogenate + NAD+ <=> L-Tyrosine + CO2 + NADH + H+ (R00732, EC 1.3.1.43). Catalysed by cyclohexadieny/prephenate dehydrogenase / 3-phosphoshikimate 1-carboxyvinyltransferase: D0851_00260.

## Acylglycerol degradation (module M00098, partly present)
1) Triacylglycerol <=> 1,2-Diacyl-sn-glycerol. Triacylglycerol + H2O <=> 1,2-Diacyl-sn-glycerol + Fatty acid (R02250, EC 3.1.1.3). Catalysed by triacylglycerol lipase: D0851_10345, D0851_15445; TAG lipase / steryl ester hydrolase / phospholipase A2 / LPA acyltransferase: D0851_02790.
2) 1,2-Diacyl-sn-glycerol <=> 1-Acylglycerol. 1,2-Diacyl-sn-glycerol + H2O <=> 1-Acylglycerol + Fatty acid (R02687, EC 3.1.1.3). Catalysed by triacylglycerol lipase: D0851_10345, D0851_15445; TAG lipase / steryl ester hydrolase / phospholipase A2 / LPA acyltransferase: D0851_02790.
3) 1-Acylglycerol <=> Glycerol. Reaction R01351. No gene is listed for this step.

## Glycogen degradation, glycogen => glucose-6P (module M00855, partly present)
1) Starch <=> D-Glucose 1-phosphate. Starch + Orthophosphate <=> Amylose + D-Glucose 1-phosphate (R02111, EC 2.4.1.1). Catalysed by glycogen phosphorylase: D0851_02105, glgP (D0851_04990); 4-alpha-glucanotransferase: malQ (D0851_02080).
2) D-Glucose 1-phosphate <=> D-Glucose 6-phosphate (R08639, EC 5.4.2.2). Catalysed by phosphoglucomutase: D0851_02210; phosphomannomutase / phosphoglucomutase: D0851_10595.

## Guanine ribonucleotide degradation, GMP => Urate (module M00959, partly present)
1) GMP <=> Guanosine. GMP + H2O <=> Guanosine + Orthophosphate (R01227, EC 3.1.3.5, 3.1.3.-). Catalysed by 5'/3'-nucleotidase: surE; GMP/IMP 5'-nucleotidase: D0851_13315.
2) Guanosine <=> Guanine. Guanosine + Orthophosphate <=> Guanine + alpha-D-Ribose 1-phosphate (R02147, EC 2.4.2.1). Catalysed by purine-nucleoside/S-methyl-5'-thioadenosine phosphorylase / adenosine deaminase: pgeF; purine/pyrimidine-nucleoside phosphorylase: D0851_06440.
3) Guanine <=> Xanthine. Reaction R01676. No gene is listed for this step.
4) Xanthine <=> Urate. Reaction R02103 or R02107. No gene is listed for this step.

## GDP-DDmanHep biosynthesis, sedoheptulose-7P => GDP-DDmanHep (module M01028, partly present)
1) Sedoheptulose 7-phosphate <=> D-glycero-alpha-D-manno-Heptose 7-phosphate (R09769, EC 5.3.1.28). Catalysed by D-sedoheptulose 7-phosphate isomerase: D0851_16565.
2) D-glycero-alpha-D-manno-Heptose 7-phosphate <=> D-glycero-alpha-D-manno-Heptose 1,7-bisphosphate. Reaction R09770. No gene is listed for this step.
3) D-glycero-alpha-D-manno-Heptose 1,7-bisphosphate <=> D-glycero-alpha-D-manno-Heptose 1-phosphate. D-glycero-alpha-D-manno-Heptose 1,7-bisphosphate + H2O <=> D-glycero-alpha-D-manno-Heptose 1-phosphate + Orthophosphate (R09771, EC 3.1.3.83). Catalysed by D-glycero-D-manno-heptose 1,7-bisphosphate phosphatase: D0851_12365.
4) D-glycero-alpha-D-manno-Heptose 1-phosphate <=> GDP-D-glycero-alpha-D-manno-heptose. Reaction R09772. No gene is listed for this step.

## Dimethylsulfoniopropionate (DMSP) degradation, demethylation pathway, DMSP => methanethiol (module M00990, partly present)
1) S,S-Dimethyl-beta-propiothetin <=> 3-(Methylthio)propanoate. Reaction R10333. No gene is listed for this step.
2) 3-(Methylthio)propanoate <=> 3-(Methylthio)propanoyl-CoA. ATP + 3-(Methylthio)propanoate + CoA <=> AMP + Diphosphate + 3-(Methylthio)propanoyl-CoA (R10820, EC 6.2.1.44). Catalysed by 3-(methylthio)propionyl---CoA ligase: D0851_01285, D0851_18675.
3) 3-(Methylthio)propanoyl-CoA <=> 3-(Methylthio)acryloyl-CoA. 3-(Methylthio)propanoyl-CoA + Acceptor <=> 3-(Methylthio)acryloyl-CoA + Reduced acceptor (R11130, EC 1.3.99.41). Catalysed by 3-(methylsulfanyl)propanoyl-CoA dehydrogenase: D0851_05970, D0851_05975, D0851_12570.
4) 3-(Methylthio)acryloyl-CoA <=> Methanethiol + Acetaldehyde. Reaction R10936. No gene is listed for this step.

## GDP-Man biosynthesis, Man => GDP-Man (module M01015, partly present)
1) D-Mannose <=> D-Mannose 6-phosphate. Reaction R01326. No gene is listed for this step.
2) D-Mannose 6-phosphate <=> D-Mannose 1-phosphate (R01818, EC 5.4.2.8). Catalysed by phosphomannomutase: D0851_14740; phosphomannomutase / phosphoglucomutase: D0851_10595.
3) D-Mannose 1-phosphate <=> GDP-mannose. GTP + D-Mannose 1-phosphate <=> Diphosphate + GDP-mannose (R00885, EC 2.7.7.13). Catalysed by mannose-1-phosphate guanylyltransferase: D0851_16020.

## Further reactions
(25R)-3alpha,7alpha,12alpha-Trihydroxy-5beta-cholestan-26-oyl-CoA <=> (25S)-3alpha,7alpha,12alpha-Trihydroxy-5beta-cholestan-26-oyl-CoA (R08734, EC 5.1.99.4). Catalysed by alpha-methylacyl-CoA racemase: D0851_19100.
(25R)-3alpha,7alpha-Dihydroxy-5beta-cholestanoyl-CoA <=> (25S)-3alpha,7alpha-Dihydroxy-5beta-cholestanoyl-CoA (R08739, EC 5.1.99.4). Catalysed by alpha-methylacyl-CoA racemase: D0851_19100.
3-Hydroxypropionyl-CoA <=> Propenoyl-CoA. 3-Hydroxypropionyl-CoA <=> Propenoyl-CoA + H2O (R03045, EC 4.2.1.17). Catalysed by 3-hydroxyacyl-CoA dehydrogenase / enoyl-CoA hydratase / 3-hydroxybutyryl-CoA epimerase: D0851_19560; 3-hydroxyacyl-CoA dehydrogenase / enoyl-CoA hydratase / 3-hydroxybutyryl-CoA epimerase / enoyl-CoA isomerase: fadB.
Propenoyl-CoA <=> Propanoyl-CoA. Propanoyl-CoA + NADP+ <=> Propenoyl-CoA + NADPH + H+ (R00919, EC 1.3.1.-). Catalysed by acrylyl-CoA reductase (NADPH): D0851_02495.
3-Oxo-OPC8-CoA <=> OPC6-CoA. OPC6-CoA + Acetyl-CoA <=> CoA + 3-Oxo-OPC8-CoA (R07891, EC 2.3.1.16). Catalysed by acetyl-CoA acyltransferase: fadA.
3-Oxo-OPC6-CoA <=> OPC4-CoA. OPC4-CoA + Acetyl-CoA <=> CoA + 3-Oxo-OPC6-CoA (R07895, EC 2.3.1.16). Catalysed by acetyl-CoA acyltransferase: fadA.
3-Oxo-OPC4-CoA <=> (+)-7-Isojasmonic acid CoA. (+)-7-Isojasmonic acid CoA + Acetyl-CoA <=> CoA + 3-Oxo-OPC4-CoA (R07899, EC 2.3.1.16). Catalysed by acetyl-CoA acyltransferase: fadA.
Acetoacetyl-CoA <=> (R)-3-Hydroxybutanoyl-CoA. (R)-3-Hydroxybutanoyl-CoA + NADP+ <=> Acetoacetyl-CoA + NADPH + H+ (R01977, EC 1.1.1.36). Catalysed by acetoacetyl-CoA reductase: fabG (D0851_07240).
(R)-3-Hydroxybutanoyl-CoA <=> Crotonoyl-CoA. (R)-3-Hydroxybutanoyl-CoA <=> Crotonoyl-CoA + H2O (R03027, EC 4.2.1.55). Catalysed by 3-hydroxybutyryl-CoA dehydratase: D0851_02820, D0851_17975.
2-Oxoglutarate <=> L-Glutamate. L-Glutamate + NADP+ + H2O <=> 2-Oxoglutarate + Ammonia + NADPH + H+ (R00248, EC 1.4.1.13). Catalysed by glutamate synthase (NADPH) large chain: D0851_16205; glutamate synthase (NADPH) small chain: D0851_16210.
Sirohydrochlorin <=> Cobalt-sirohydrochlorin. Sirohydrochlorin + Cobalt ion <=> Cobalt-sirohydrochlorin + 2 H+ (R05807, EC 4.99.1.3). Catalysed by sirohydrochlorin cobaltochelatase: D0851_00860.
trans-Anhydromevalonate 5-phosphate <=> Isopentenyl phosphate. trans-Anhydromevalonate 5-phosphate <=> Isopentenyl phosphate + CO2 (R12895, EC 4.1.1.126). Catalysed by flavin prenyltransferase: D0851_17145.
1,4-Dihydroxy-2-naphthoyl-CoA <=> 1,4-Dihydroxy-2-naphthoate. 1,4-Dihydroxy-2-naphthoyl-CoA + H2O <=> 1,4-Dihydroxy-2-naphthoate + CoA (R07262, EC 3.1.2.28). Catalysed by 1,4-dihydroxy-2-naphthoyl-CoA hydrolase: D0851_14150.
Hydroxypyruvate <=> D-Glycerate. D-Glycerate + NAD+ <=> Hydroxypyruvate + NADH + H+ (R01388, EC 1.1.1.29). Catalysed by glycerate dehydrogenase: D0851_07990.
2-Phosphoglycolate <=> Glycolate. 2-Phosphoglycolate + H2O <=> Glycolate + Orthophosphate (R01334, EC 3.1.3.18). Catalysed by phosphoglycolate phosphatase: D0851_04330, D0851_08375, D0851_10445.
Glycolate + Oxygen <=> Glyoxylate + Hydrogen peroxide (R00475, EC 1.1.3.15). Catalysed by glycolate dehydrogenase FAD-linked subunit: D0851_09125; glycolate dehydrogenase FAD-binding subunit: glcE (D0851_09120); glycolate dehydrogenase iron-sulfur subunit: D0851_09115.
D-Glycerate <=> 3-Phospho-D-glycerate. ATP + D-Glycerate <=> ADP + 3-Phospho-D-glycerate (R01514, EC 2.7.1.31). Catalysed by D-glycerate 3-kinase: D0851_19125.
Glycine <=> Ammonia. Glycine + Tetrahydrofolate + NAD+ <=> 5,10-Methylenetetrahydrofolate + Ammonia + CO2 + NADH + H+ (R01221, EC 1.4.1.27). Catalysed by dihydrolipoyl dehydrogenase: lpdA, D0851_10290; glycine cleavage system H protein: gcvH (D0851_16090).
Uridine <=> alpha-D-Ribose 1-phosphate. Uridine + Orthophosphate <=> Uracil + alpha-D-Ribose 1-phosphate (R01876, EC 2.4.2.2). Catalysed by purine/pyrimidine-nucleoside phosphorylase: D0851_06440.
D-Ribose 1,5-bisphosphate <=> D-Ribulose 1,5-bisphosphate (R10555, EC 5.3.1.29). Catalysed by ribose 1,5-bisphosphate isomerase: D0851_12185.
1,4-Dihydroxy-2-naphthoate + all-trans-Polyprenyl diphosphate <=> Demethylmenaquinol. all-trans-Polyprenyl diphosphate + 1,4-Dihydroxy-2-naphthoate <=> Demethylmenaquinol + Diphosphate + CO2 (R10757, EC 2.5.1.74). Catalysed by 1,4-dihydroxy-2-naphthoate polyprenyltransferase: D0851_13050.
Demethylmenaquinol <=> Menaquinol. Demethylmenaquinol + S-Adenosyl-L-methionine <=> Menaquinol + S-Adenosyl-L-homocysteine (R09736, EC 2.1.1.163). Catalysed by demethylmenaquinone methyltransferase / 2-methoxy-6-polyprenyl-1,4-benzoquinol methylase: ubiE.
Cob(II)yrinate a,c diamide <=> Adenosyl cobyrinate a,c diamide. 2 ATP + 2 Cob(II)yrinate a,c diamide + [Reduced NADPH---hemoprotein reductase] <=> 2 Triphosphate + 2 Adenosyl cobyrinate a,c diamide + [Oxidized NADPH---hemoprotein reductase] (R12184, EC 2.5.1.17). Catalysed by cob(I)alamin adenosyltransferase: D0851_19635.
Coproporphyrin III <=> Fe-coproporphyrin III. Fe-coproporphyrin III + 2 H+ <=> Coproporphyrin III + Fe2+ (R11329, EC 4.99.1.9). Catalysed by protoporphyrin/coproporphyrin ferrochelatase: D0851_02420.
Pyruvate <=> L-Alanine. L-Alanine + 2-Oxoglutarate <=> Pyruvate + L-Glutamate (R00258, EC 2.6.1.2). Catalysed by alanine-synthesizing transaminase: D0851_03760.
Anthraniloyl-CoA <=> 2-Methylquinolin-4-ol. Anthraniloyl-CoA + 2 Malonyl-CoA <=> 2-Methylquinolin-4-ol + 3 CO2 + 3 CoA (R12049, EC 2.3.1.-). Catalysed by acyl carrier protein: D0851_04290.
Indoleglycerol phosphate <=> Indole. Indoleglycerol phosphate <=> Indole + D-Glyceraldehyde 3-phosphate (R02340, EC 4.2.1.20). Catalysed by tryptophan synthase alpha chain: D0851_02635; tryptophan synthase beta chain: trpB; tryptophan synthase beta chain: D0851_08015.
Acetate <=> Acetyl-CoA. ATP + Acetate + CoA <=> AMP + Diphosphate + Acetyl-CoA (R00235, EC 6.2.1.1). Catalysed by acetyl-CoA synthetase: acs (D0851_17815), D0851_18230.
5,10-Methylenetetrahydrofolate <=> 5-Methyltetrahydrofolate. 5-Methyltetrahydrofolate + NAD+ <=> 5,10-Methylenetetrahydrofolate + NADH + H+ (R07168, EC 1.5.1.54). Catalysed by methylenetetrahydrofolate reductase (NADH): D0851_07160, metF (D0851_07935).
Thiamin monophosphate <=> Thiamine. Thiamin monophosphate + H2O <=> Thiamine + Orthophosphate (R02135, EC 3.1.3.1, 3.1.3.100). Catalysed by alkaline phosphatase: D0851_06370, D0851_06375; ribosome biogenesis GTPase / thiamine phosphate phosphatase: rsgA (D0851_06110).
UDP-N-acetyl-alpha-D-glucosamine <=> UDP-2-acetamido-4-dehydro-2,6-dideoxyglucose. UDP-N-acetyl-alpha-D-glucosamine <=> UDP-2-acetamido-4-dehydro-2,6-dideoxyglucose + H2O (R10266, EC 4.2.1.135). Catalysed by UDP-N-acetylglucosamine 4,6-dehydratase: D0851_05320.
2-trans,6-trans-Farnesal <=> Farnesoic acid. 2-trans,6-trans-Farnesal + NAD+ + H2O <=> Farnesoic acid + NADH + H+ (R08146, EC 1.2.1.3). Catalysed by aldehyde dehydrogenase (NAD+): D0851_01585, D0851_09905, D0851_13715.
Maleic acid <=> Fumarate (R01087, EC 5.2.1.1). Catalysed by maleate isomerase: D0851_18630.
Starch <=> Maltodextrin. Starch + n H2O <=> (n+1) Maltodextrin (R11261, EC 3.2.1.68). Catalysed by isoamylase: D0851_02225.
L-Threonine <=> 2-Oxobutanoate. L-Threonine <=> 2-Oxobutanoate + Ammonia (R00996, EC 4.3.1.19). Catalysed by threonine dehydratase: ilvA (D0851_10080).
Ammonia <=> L-Glutamine. ATP + L-Glutamate + Ammonia <=> ADP + Orthophosphate + L-Glutamine (R00253, EC 6.3.1.2). Catalysed by glutamine synthetase: glnT (D0851_09830), D0851_15895, D0851_18300.
Sedoheptulose 7-phosphate <=> D-glycero-beta-D-manno-Heptose 7-phosphate (R05645, EC 5.3.1.28). Catalysed by D-sedoheptulose 7-phosphate isomerase: D0851_16565.
D-glycero-beta-D-manno-Heptose 1,7-bisphosphate <=> D-glycero-beta-D-manno-Heptose 1-phosphate. D-glycero-beta-D-manno-Heptose 1,7-bisphosphate + H2O <=> D-glycero-beta-D-manno-Heptose 1-phosphate + Orthophosphate (R05647, EC 3.1.3.82). Catalysed by D-glycero-D-manno-heptose 1,7-bisphosphate phosphatase: D0851_12365.
L-Tyrosine <=> 3-(4-Hydroxyphenyl)pyruvate. L-Tyrosine + 2-Oxoglutarate <=> 3-(4-Hydroxyphenyl)pyruvate + L-Glutamate (R00734, EC 2.6.1.1, 2.6.1.9). Catalysed by aspartate aminotransferase: D0851_00300, D0851_10370; histidinol-phosphate aminotransferase: D0851_00255, D0851_05725.
(GalNAc)2 (GlcA)1 (S)1 <=> DWA-2. G13043 + H2O <=> DWA-2 + N-Acetylgalactosamine (R07824, EC 3.2.1.35). Catalysed by hyaluronoglucosaminidase: D0851_10255.
Acetoacetate <=> (R)-3-Hydroxybutanoate. (R)-3-Hydroxybutanoate + NAD+ <=> Acetoacetate + NADH + H+ (R01361, EC 1.1.1.30). Catalysed by 3-hydroxybutyrate dehydrogenase: D0851_12125.
1-Dephospho-KDO2-lipid A <=> 1-PEtN-KDO2-lipid A. Phosphatidylethanolamine + 1-Dephospho-KDO2-lipid A <=> Diacylglycerol + 1-PEtN-KDO2-lipid A (R12202, EC 2.7.8.43). Catalysed by lipid A ethanolaminephosphotransferase: D0851_00520.
L-Serine <=> Pyruvate. L-Serine <=> Pyruvate + Ammonia (R00220, EC 4.3.1.17, 4.3.1.19). Catalysed by L-serine dehydratase: D0851_07145; threonine dehydratase: ilvA.
3-Aminopropanal <=> beta-Alanine. 3-Aminopropanal + NAD+ + H2O <=> beta-Alanine + NADH + H+ (R00904, EC 1.2.1.3). Catalysed by aldehyde dehydrogenase (NAD+): D0851_01585, D0851_09905, D0851_13715.
8-Amino-7-(carboxyamino)nonanoate <=> Dethiobiotin. 8-Amino-7-(carboxyamino)nonanoate + ATP <=> Dethiobiotin + ADP + Orthophosphate (R12934, EC 6.3.3.3). Catalysed by dethiobiotin synthetase: bioD.
